1235829.3 (emmamglass/PATHGENN): Exchange and demand reactions
Organism: Streptococcus pyogenes A20
49 reactions.

Boundary reactions, extracellular, both ways: Nitrate; K+; Mg; Pyridoxol; Na+; Mn2+; Fe2+; Folate; L-Phenylalanine; Phosphate; Ca2+; Carbamate; L-Proline; L-Tryptophan; Sulfate; Riboflavin; Inosine; L-Methionine; L-Histidine; Deoxyadenosine; Thyminose; L-Cysteine; Nicotinamide; L-Leucine; PAN; L-Tyrosine; Cl-; Deoxyuridine; Co2+; BIOT; Thiamin; L-Valine; Nitrite; H2O; H+; D-mannose-6-phosphate; L-Alanine; L-Arginine; L-Asparagine; L-Aspartate; L-Glutamine; L-Glutamate; Glycine; L-Isoleucine; L-Lysine; L-Serine; L-Threonine; D-Glucose.

Boundary reactions, cytosol, leaves the system: Biomass.